KBase model GCF_000800395.1: Terpenoid backbone biosynthesis
Organism: Deinococcus radiopugnans
13 reactions and 9 genes.
The model file names no subsystems; reactions are grouped by the subsystem or pathway that their identifiers have in BiGG, VMH, KEGG or MetaCyc, so a group may be only a fragment of its pathway.

- NADPH + H+ + 1-Hydroxy-2-methyl-2-butenyl 4-diphosphate → H2O + NADP + DMAPP in the cytosol. dimethyallyl diphosphate:NADP+ oxidoreductase (EC 1.17.1.2), encoded by QR90_RS03985.
- Isopentenyldiphosphate ⇌ DMAPP in the cytosol. Isopentenyl-diphosphate delta3-delta2-isomerase (EC 5.3.3.2), encoded by QR90_RS03330.
- Isopentenyldiphosphate + DMAPP → PPi + H+ + Geranyldiphosphate in the cytosol. Dimethylallyl-diphosphate:isopentenyl-diphosphate (EC 2.5.1.1), encoded by QR90_RS10910 and QR90_RS10515.
- Isopentenyldiphosphate + Geranyldiphosphate → PPi + H+ + Farnesyldiphosphate in the cytosol. Geranyl-diphosphate:isopentenyl-diphosphate geranyltrans-transferase (EC 2.5.1.10), encoded by QR90_RS10910 and QR90_RS10515.
- Isopentenyldiphosphate + Farnesyldiphosphate → PPi + H+ + Geranylgeranyl diphosphate in the cytosol. trans,trans-Farnesyl-diphosphate:isopentenyl-diphosphate farnesyltranstransferase (EC 2.5.1.29), encoded by QR90_RS10910 or QR90_RS10515.
- 8 Isopentenyldiphosphate + Farnesyldiphosphate ⇌ 8 PPi + 8 H+ + Bactoprenyl diphosphate in the cytosol. Undecaprenyl diphosphate synthase (EC 2.5.1.31), encoded by QR90_RS14335.
- NADP + 2-C-methyl-D-erythritol4-phosphate ⇌ NADPH + H+ + 1-deoxy-D-xylulose5-phosphate in the cytosol. 1-Deoxy-D-xylulose-5-phosphate isomeroreductase (EC 1.1.1.267), encoded by QR90_RS06110.
- NADH + H+ + 1-Hydroxy-2-methyl-2-butenyl 4-diphosphate → H2O + NAD + DMAPP in the cytosol. 1-hydroxy-2-methyl-2-(E)-butenyl 4-diphosphate reductase (dmpp) (EC 1.17.1.2), encoded by QR90_RS03985.
- NADH + H+ + 1-Hydroxy-2-methyl-2-butenyl 4-diphosphate → H2O + NAD + Isopentenyldiphosphate in the cytosol. isopentenyl-diphosphate:NAD+ oxidoreductase (EC 1.17.1.2), encoded by QR90_RS03985.
- CTP + 2-C-methyl-D-erythritol4-phosphate ⇌ PPi + 4--cytidine5-diphospho-2-C-methyl-D-erythritol in the cytosol. CTP: 2-C-Methyl-D-erythritol 4-phosphate cytidylyltransferase (EC 2.7.7.60), encoded by QR90_RS09755.
- ATP + 4--cytidine5-diphospho-2-C-methyl-D-erythritol ⇌ ADP + H+ + 2-phospho-4--cytidine5-diphospho-2-C-methyl-D-erythritol in the cytosol. ATP:4-(Cytidine 5'-diphospho)-2-C-methyl-D-erythritol 2-phosphotransferase (EC 2.7.1.148), encoded by QR90_RS09750.
- 2-phospho-4--cytidine5-diphospho-2-C-methyl-D-erythritol ⇌ CMP + 2-C-methyl-D-erythritol2-4-cyclodiphosphate in the cytosol. 2-Phospho-4-(cytidine 5'-diphospho)-2-C-methyl-D-erythritol CMP-lyase (cyclizing) (EC 4.6.1.12), encoded by QR90_RS15300.
- NADPH + H+ + 1-Hydroxy-2-methyl-2-butenyl 4-diphosphate → H2O + NADP + Isopentenyldiphosphate in the cytosol. isopentenyl-diphosphate:NAD(P)+ oxidoreductase (EC 1.17.1.2), encoded by QR90_RS03985.